Riboflavin metabolism - Aeromonas hydrophila YL17
KEGG pathway ahd00740
Organism: Aeromonas hydrophila YL17 (Prokaryotes > Bacteria > other Gammaproteobacteria > Aeromonas)
Projected from a reference pathway through KEGG orthologs, so not all of it need apply to this organism.
Class: Metabolism > Metabolism of cofactors and vitamins

## Riboflavin biosynthesis, plants and bacteria, GTP => riboflavin/FMN/FAD (module M00125, complete in this genome)
1. GTP => 2,5-Diamino-6-(5-phospho-D-ribosylamino)pyrimidin-4(3H)-one. GTP + 4 H2O <=> Formate + 2,5-Diamino-6-(5-phospho-D-ribosylamino)pyrimidin-4(3H)-one + 2 Orthophosphate (R00425, EC 3.5.4.25). Catalysed by GTP cyclohydrolase II: AI20_10010; 3,4-dihydroxy 2-butanone 4-phosphate synthase / GTP cyclohydrolase II: AI20_02720.
2. 2,5-Diamino-6-(5-phospho-D-ribosylamino)pyrimidin-4(3H)-one => 5-Amino-6-(5'-phosphoribosylamino)uracil. 2,5-Diamino-6-(5-phospho-D-ribosylamino)pyrimidin-4(3H)-one + H2O <=> 5-Amino-6-(5'-phosphoribosylamino)uracil + Ammonia (R03459, EC 3.5.4.26). Catalysed by diaminohydroxyphosphoribosylaminopyrimidine deaminase / 5-amino-6-(5-phosphoribosylamino)uracil reductase: ribD (AI20_02710).
3. 5-Amino-6-(5'-phosphoribosylamino)uracil => 5-Amino-6-(5'-phospho-D-ribitylamino)uracil. 5-Amino-6-(5'-phospho-D-ribitylamino)uracil + NADP+ <=> 5-Amino-6-(5'-phosphoribosylamino)uracil + NADPH + H+ (R03458, EC 1.1.1.193). Catalysed by diaminohydroxyphosphoribosylaminopyrimidine deaminase / 5-amino-6-(5-phosphoribosylamino)uracil reductase: ribD.
4. 5-Amino-6-(5'-phospho-D-ribitylamino)uracil => 5-Amino-6-(1-D-ribitylamino)uracil. 5-Amino-6-(5'-phospho-D-ribitylamino)uracil + H2O <=> 5-Amino-6-(1-D-ribitylamino)uracil + Orthophosphate (R07280, EC 3.1.3.104). Catalysed by FMN hydrolase / 5-amino-6-(5-phospho-D-ribitylamino)uracil phosphatase: AI20_17000.
5. New starting compound: D-Ribulose 5-phosphate => L-3,4-Dihydroxybutan-2-one 4-phosphate. D-Ribulose 5-phosphate <=> L-3,4-Dihydroxybutan-2-one 4-phosphate + Formate (R07281, EC 4.1.99.12). Catalysed by 3,4-dihydroxy 2-butanone 4-phosphate synthase: AI20_12635; 3,4-dihydroxy 2-butanone 4-phosphate synthase / GTP cyclohydrolase II: AI20_02720.
6. 5-Amino-6-(1-D-ribitylamino)uracil + L-3,4-Dihydroxybutan-2-one 4-phosphate => 6,7-Dimethyl-8-(D-ribityl)lumazine. 5-Amino-6-(1-D-ribitylamino)uracil + L-3,4-Dihydroxybutan-2-one 4-phosphate <=> 6,7-Dimethyl-8-(D-ribityl)lumazine + 2 H2O + Orthophosphate (R04457, EC 2.5.1.78). Catalysed by 6,7-dimethyl-8-ribityllumazine synthase: ribH (AI20_02725).
7. 6,7-Dimethyl-8-(D-ribityl)lumazine => Riboflavin. 2 6,7-Dimethyl-8-(D-ribityl)lumazine <=> Riboflavin + 5-Amino-6-(1-D-ribitylamino)uracil (R00066, EC 2.5.1.9). Catalysed by riboflavin synthase: AI20_02715, AI20_07605.
8. Riboflavin => FMN. ATP + Riboflavin <=> ADP + FMN (R00549, EC 2.7.1.26). Catalysed by riboflavin kinase / FMN adenylyltransferase: AI20_15925.
9. FMN => FAD. ATP + FMN <=> Diphosphate + FAD (R00161, EC 2.7.7.2). Catalysed by riboflavin kinase / FMN adenylyltransferase: AI20_15925.

## Further reactions
FMN => Riboflavin. FMN + H2O <=> Riboflavin + Orthophosphate (R00548, EC 3.1.3.102, 3.1.3.2). Catalysed by acid phosphatase (class B): aphA (AI20_17325); FMN hydrolase / 5-amino-6-(5-phospho-D-ribitylamino)uracil phosphatase: AI20_17000.
Riboflavin => Reduced riboflavin. Reduced riboflavin + NADP+ <=> Riboflavin + NADPH + H+ (R05707, EC 1.5.1.41). Catalysed by NAD(P)H-flavin reductase: fre (AI20_19020).
FMN => Reduced FMN. Reduced FMN + NAD+ <=> FMN + NADH + H+ (R05705, EC 1.5.1.41). Catalysed by NAD(P)H-flavin reductase: fre.
Dimethylallyl phosphate + Reduced FMN => Prenylated FMNH2. Dimethylallyl phosphate + Reduced FMN <=> Prenylated FMNH2 + Orthophosphate (R11225, EC 2.5.1.129). Catalysed by flavin prenyltransferase: AI20_01615.
FMN => Reduced FMN. Reduced FMN + NADP+ <=> FMN + NADPH + H+ (R05706, EC 1.5.1.38). Catalysed by FMN reductase (NADPH): AI20_10040.
Riboflavin => Reduced riboflavin. Reduced riboflavin + NAD+ <=> Riboflavin + NADH + H+ (R09750, EC 1.5.1.41). Catalysed by NAD(P)H-flavin reductase: fre.
Dimethylallyl diphosphate => Dimethylallyl phosphate. Dimethylallyl diphosphate + H2O <=> Dimethylallyl phosphate + Orthophosphate (R12896, EC 3.6.1.-). Catalysed by ADP-ribose diphosphatase: nudF (AI20_00380); phosphatase NudJ: AI20_12050.

## Modules complete in this genome
Riboflavin biosynthesis, plants and bacteria, GTP => riboflavin/FMN/FAD (M00125)
